102618.7 (emmamglass/PATHGENN): Glycerolipid metabolism
Organism: Helicobacter pylori NCTC 11637 = CCUG 17874 = ATCC 43504 = JCM 12093
3 reactions and 4 genes.
The model file names no subsystems; reactions are grouped by the subsystem or pathway that their identifiers have in BiGG, VMH, KEGG or MetaCyc, so a group may be only a fragment of its pathway.
Gene identifiers with a prefix, such as rxy:Rxyl_0854, appear to be sequence matches in KEGG and can belong to other species.

1. Phosphatidylglycerol:Membrane-Derived-Oligosaccharide-D-Glucose Glycerophosphotransferase, EC 2.7.8.20
   Phosphatidylglycerol + Diglucosyl-diacylglycerol <=> Glycerophosphoglycoglycerolipid + 1,2-Diacyl-sn-glycerol  (cytosol)
   Genes: rxy:Rxyl_0854 or mhw:ACT01_07725

2. ATP:1,2-diacylglycerol 3-phosphotransferase, EC 2.7.1.107
   ATP + 1,2-Diacyl-sn-glycerol <=> ADP + H+ + 1,2-diacyl-sn-glycerol 3-phosphate  (cytosol)
   Genes: heb:U063_1004

3. UDPglucose:1,2-diacylglycerol 3-D-glucosyltransferase, EC 2.4.1.157, 2.4.1.336
   UDP-glucose + 1,2-Diacyl-sn-glycerol <=> Glcbeta1->3acyl2Gro + UDP  (cytosol)
   Genes: mpz:Marpi_0366